One subsystem of Result_Synechocystis_iJN678 (ankueken/SCC), a genome-scale metabolic model of Synechocystis sp. PCC 6803: 27 reactions and 1 gene.

1. Phosphatidate phosphatase (n-C16 0), EC 3.1.3.4
   H2O + 1,2-dihexadecanoyl-sn-glycerol 3-phosphate → Phosphate + 1,2-Diacyl-sn-glycerol (dihexadecanoyl, n-C16_0)  (cytosol)

2. UDPgalactose 1,2-diacylglycerol 3-beta-D-galactosyltransferase (n-C16 0), EC 2.4.1.6
   UDPgalactose + 1,2-Diacyl-sn-glycerol (dihexadecanoyl, n-C16_0) → H+ + 1,2-Diacyl-3-beta-D-galactosyl-sn-glycerol (n-C16) + UDP  (cytosol)
   Genes: slr1508

3. digalactosyldiacylglycerol synthase (n-C16 0), EC 2.4.1.241
   UDPgalactose + 1,2-Diacyl-3-beta-D-galactosyl-sn-glycerol (n-C16) → Digalactosyl-diacylglycerol(n-C16) + UDP  (cytosol)
   Genes: slr1508

4. Phosphatidate phosphatase (n-C16 1), EC 3.1.3.4
   H2O + 1,2-dihexadec-9-enoyl-sn-glycerol 3-phosphate → Phosphate + 1,2-Diacyl-sn-glycerol (dihexadec-9-enoyl, n-C16_1)  (cytosol)

5. UDPgalactose 1,2-diacylglycerol 3-beta-D-galactosyltransferase (n-C16 1), EC 2.4.1.6
   UDPgalactose + 1,2-Diacyl-sn-glycerol (dihexadec-9-enoyl, n-C16_1) → H+ + UDP + 1,2-Diacyl-3-beta-D-galactosyl-sn-glycerol (n-C16_1)  (cytosol)
   Genes: slr1508

6. digalactosyldiacylglycerol synthase (n-C16 1), EC 2.4.1.241
   UDPgalactose + 1,2-Diacyl-3-beta-D-galactosyl-sn-glycerol (n-C16_1) → UDP + Digalactosyl-diacylglycerol(n-C16_1)  (cytosol)
   Genes: slr1508

7. Phosphatidate phosphatase (n-C18 0), EC 3.1.3.4
   H2O + 1,2-dioctadecanoyl-sn-glycerol 3-phosphate → Phosphate + 1,2-Diacyl-sn-glycerol (dioctadecanoyl, n-C18_0)  (cytosol)

8. UDPgalactose 1,2-diacylglycerol 3-beta-D-galactosyltransferase (n-C18 0), EC 2.4.1.6
   UDPgalactose + 1,2-Diacyl-sn-glycerol (dioctadecanoyl, n-C18_0) → H+ + UDP + 1,2-Diacyl-3-beta-D-galactosyl-sn-glycerol (n-C18_0)  (cytosol)
   Genes: slr1508

9. digalactosyldiacylglycerol synthase (n-C18 0), EC 2.4.1.241
   UDPgalactose + 1,2-Diacyl-3-beta-D-galactosyl-sn-glycerol (n-C18_0) → UDP + Digalactosyl-diacylglycerol(n-C18_0)  (cytosol)
   Genes: slr1508

10. Phosphatidate phosphatase (n-C18 1), EC 3.1.3.4
   H2O + 1,2-dioctadec-11-enoyl-sn-glycerol 3-phosphate → Phosphate + 1,2-Diacyl-sn-glycerol (dioctadec-11-enoyl, n-C18_1)  (cytosol)

11. UDPgalactose 1,2-diacylglycerol 3-beta-D-galactosyltransferase (n-C18 1), EC 2.4.1.6
   UDPgalactose + 1,2-Diacyl-sn-glycerol (dioctadec-11-enoyl, n-C18_1) → H+ + UDP + 1,2-Diacyl-3-beta-D-galactosyl-sn-glycerol (n-C18_1)  (cytosol)
   Genes: slr1508

12. digalactosyldiacylglycerol synthase (n-C18 1), EC 2.4.1.241
   UDPgalactose + 1,2-Diacyl-3-beta-D-galactosyl-sn-glycerol (n-C18_1) → UDP + Digalactosyl-diacylglycerol(n-C18_1)  (cytosol)
   Genes: slr1508

13. Phosphatidate phosphatase (n-C18 1), EC 3.1.3.4
   H2O + 1,2-dioctadec-9-enoyl-sn-glycerol 3-phosphate → Phosphate + 1,2-Diacyl-sn-glycerol (dioctadec-9-enoyl, n-C18_1)  (cytosol)

14. UDPgalactose 1,2-diacylglycerol 3-beta-D-galactosyltransferase (n-C18 1), EC 2.4.1.6
   UDPgalactose + 1,2-Diacyl-sn-glycerol (dioctadec-9-enoyl, n-C18_1) → H+ + UDP + 1,2-Diacyl-3-beta-D-galactosyl-sn-glycerol (n-C18_1)  (cytosol)
   Genes: slr1508

15. digalactosyldiacylglycerol synthase (n-C18 1), EC 2.4.1.241
   UDPgalactose + 1,2-Diacyl-3-beta-D-galactosyl-sn-glycerol (n-C18_1) → UDP + Digalactosyl-diacylglycerol(n-C18_1)  (cytosol)
   Genes: slr1508

16. Phosphatidate phosphatase (n-C18 2), EC 3.1.3.4
   H2O + 1,2-dioctadec-9-12-dienoyl-sn-glycerol 3-phosphate → Phosphate + 1,2-Diacyl-sn-glycerol (dioctadec-9-12-dienoyl, n-C18_2)  (cytosol)

17. UDPgalactose 1,2-diacylglycerol 3-beta-D-galactosyltransferase (n-C18 2), EC 2.4.1.6
   UDPgalactose + 1,2-Diacyl-sn-glycerol (dioctadec-9-12-dienoyl, n-C18_2) → H+ + UDP + 1,2-Diacyl-3-beta-D-galactosyl-sn-glycerol (n-C18_2)  (cytosol)
   Genes: slr1508

18. digalactosyldiacylglycerol synthase (n-C18 2), EC 2.4.1.241
   UDPgalactose + 1,2-Diacyl-3-beta-D-galactosyl-sn-glycerol (n-C18_2) → UDP + Digalactosyl-diacylglycerol(n-C18_2)  (cytosol)
   Genes: slr1508

19. Phosphatidate phosphatase (n-C18 3), EC 3.1.3.4
   H2O + 1,2-dioctadec-6-9-12-trienoyl-sn-glycerol 3-phosphate → Phosphate + 1,2-Diacyl-sn-glycerol (dioctadec-6-9-12-trienoyl, n-C18_3)  (cytosol)

20. UDPgalactose 1,2-diacylglycerol 3-beta-D-galactosyltransferase (n-C18 3), EC 2.4.1.6
   UDPgalactose + 1,2-Diacyl-sn-glycerol (dioctadec-6-9-12-trienoyl, n-C18_3) → H+ + UDP + 1,2-Diacyl-3-beta-D-galactosyl-sn-glycerol (n-C18_3)  (cytosol)
   Genes: slr1508

21. digalactosyldiacylglycerol synthase (n-C18 3), EC 2.4.1.241
   UDPgalactose + 1,2-Diacyl-3-beta-D-galactosyl-sn-glycerol (n-C18_3) → UDP + Digalactosyl-diacylglycerol(n-C18_3)  (cytosol)
   Genes: slr1508

22. Phosphatidate phosphatase (n-C18 3), EC 3.1.3.4
   H2O + 1,2-dioctadec-9-12-15-trienoyl-sn-glycerol 3-phosphate → Phosphate + 1,2-Diacyl-sn-glycerol (dioctadec-9-12-15-trienoyl, n-C18_3)  (cytosol)

23. UDPgalactose 1,2-diacylglycerol 3-beta-D-galactosyltransferase (n-C18 3), EC 2.4.1.6
   UDPgalactose + 1,2-Diacyl-sn-glycerol (dioctadec-9-12-15-trienoyl, n-C18_3) → H+ + UDP + 1,2-Diacyl-3-beta-D-galactosyl-sn-glycerol (n-C18_3)  (cytosol)
   Genes: slr1508

24. digalactosyldiacylglycerol synthase (n-C18 3), EC 2.4.1.241
   UDPgalactose + 1,2-Diacyl-3-beta-D-galactosyl-sn-glycerol (n-C18_3) → UDP + Digalactosyl-diacylglycerol(n-C18_3)  (cytosol)
   Genes: slr1508

25. Phosphatidate phosphatase (n-C18 4), EC 3.1.3.4
   H2O + 1,2-dioctadec-6-9-12-15-tetraenoyl-sn-glycerol 3-phosphate → Phosphate + 1,2-Diacyl-sn-glycerol (dioctadec-6-9-12-15-tetraenoyl, n-C18_4)  (cytosol)

26. UDPgalactose 1,2-diacylglycerol 3-beta-D-galactosyltransferase (n-C18 4), EC 2.4.1.6
   UDPgalactose + 1,2-Diacyl-sn-glycerol (dioctadec-6-9-12-15-tetraenoyl, n-C18_4) → H+ + UDP + 1,2-Diacyl-3-beta-D-galactosyl-sn-glycerol (n-C18_4)  (cytosol)
   Genes: slr1508

27. digalactosyldiacylglycerol synthase (n-C18 4), EC 2.4.1.241
   UDPgalactose + 1,2-Diacyl-3-beta-D-galactosyl-sn-glycerol (n-C18_4) → UDP + Digalactosyl-diacylglycerol(n-C18_4)  (cytosol)
   Genes: slr1508

Subsystem: Galactolipids metabolism